Model Exported from COBRA Toolbox (hongzhonglu/yeast_GEM_multi_omics_analysis): N-glycan biosynthesis
Organism: Saccharomyces cerevisiae S288C
6 reactions and 17 genes.

reaction | equation | compartment | EC | gene rule | PMID
r_0192: alpha 1,2-mannosyltransferase | beta-D-mannosyldiacetylchitobiosyldiphosphodolichol + GDP-alpha-D-mannose + H+ -> alpha-D-mannosyl-beta-D-mannosyldiacetylchitobiosyldiphosphodolichol + GDP | cytoplasm | - | KTR4 or KTR3 or KRE2 or YUR1 or KTR2 or KTR5 or KTR1 or KTR6 | -
r_0361: dolichyl-phosphate D-mannosyltransferase | dolichyl phosphate + GDP-alpha-D-mannose -> dolichyl D-mannosyl phosphate + GDP + H+ | cytoplasm | - | DPM1 | -
r_0362: dolichyl-phosphate-mannose--protein mannosyltransferase | dolichyl D-mannosyl phosphate -> dolichyl phosphate + mannan | cytoplasm | - | (PMT2 and PMT1) or PMT5 or PMT4 or PMT3 | -
r_4170: UDP-N-acetyl-D-glucosamine:dolichyl-phosphate N-acetyl-D-glucosamine phosphotransferase | dolichyl phosphate + UDP-N-acetyl-alpha-D-glucosamine <-> N-Acetyl-D-glucosaminyldiphosphodolichol + UMP | cytoplasm | - | ALG7 | -
r_4321: dolichyl beta-D-glucosyl phosphate:D-Glc-alpha-(1->3)-D-Man-alpha-(1->2)-D-Man-alpha-(1->2)-D-Man-alpha-(1->3)-[D-Man-alpha-(1->2)-D-Man-alpha-(1->3)-[D-Man-alpha-(1->2)-D-Man-alpha-(1->6)]-D-Man-alpha-(1->6)]-D-Man-beta-(1->4)-D-GlcNAc-beta-(1->4)-D-GlcNAc-diphosphodolichol alpha-1,3-glucosyltransferase | H+ + Dolichyl beta-D-glucosyl phosphate + G10598 <-> dolichyl phosphate + G10599 | cytoplasm | - | ALG8 | -
r_4328: UDPglucose:dolichyl-phosphate beta-D-glucosyltransferase | dolichyl phosphate + UDP-D-glucose <-> 2 H+ + UDP + Dolichyl beta-D-glucosyl phosphate | cytoplasm | - | ALG5 | -